A KEGG organism pathway
Organism: Actinomyces sp. zg-332 (Prokaryotes > Bacteria > Actinomycetota > Actinomyces)
The steps and any description are KEGG's general ones. This genome's genes are matched to them by orthology.

Reactions:
* L-Leucine <=> 4-Methyl-2-oxopentanoate. L-Leucine + 2-Oxoglutarate <=> 4-Methyl-2-oxopentanoate + L-Glutamate (R01090, EC 2.6.1.42). Catalysed by branched-chain amino acid aminotransferase: HCQ94_04790.
* Enzyme N6-(dihydrolipoyl)lysine => Enzyme N6-(lipoyl)lysine. Enzyme N6-(dihydrolipoyl)lysine + NAD+ <=> Enzyme N6-(lipoyl)lysine + NADH + H+ (R07618, EC 1.8.1.4). Catalysed by dihydrolipoyl dehydrogenase: lpdA (HCQ94_04105).
* L-Valine <=> 3-Methyl-2-oxobutanoic acid. L-Valine + 2-Oxoglutarate <=> 3-Methyl-2-oxobutanoic acid + L-Glutamate (R01214, EC 2.6.1.42). Catalysed by branched-chain amino acid aminotransferase: HCQ94_04790.
* L-Isoleucine <=> (S)-3-Methyl-2-oxopentanoic acid. L-Isoleucine + 2-Oxoglutarate <=> (S)-3-Methyl-2-oxopentanoic acid + L-Glutamate (R02199, EC 2.6.1.42). Catalysed by branched-chain amino acid aminotransferase: HCQ94_04790.

The pathway described above: Valine, leucine and isoleucine degradation - Actinomyces sp. zg-332
KEGG pathway actm00280
Class: Metabolism > Amino acid metabolism
